One subsystem of AGORA2 Streptococcus mutans TCI 96, a genome-scale metabolic model of Streptococcus mutans TCI 96, version 2.01: 6 reactions and 3 genes.

1. 4-(cytidine 5-diphospho)-2-C-methyl-D-erythritol kinase, EC 2.7.1.148
   4-(cytidine 5-diphospho)-2-C-methyl-D-erythritol + ATP => 2-phospho-4-(cytidine 5-diphospho)-2-C-methyl-D-erythritol + ADP + H+  (cytosol)
   Genes: K5M_RS0108435
   MetaNetX MNXR1102

2. Hexaprenyl-pyrophosphate-synthase, EC 2.5.1.83
   Farnesyl diphosphate + 3 Isopentenyl diphosphate => all-trans-Hexaprenyl diphosphate + 3 Diphosphate  (cytosol)
   MetaNetX MNXR57406

3. trans-hexaprenyltranstransferase, EC 2.5.1.30
   all-trans-Hexaprenyl diphosphate + Isopentenyl diphosphate => all-trans-Heptaprenyl diphosphate + Diphosphate  (cytosol)
   MetaNetX MNXR69238

4. all-trans-Heptaprenyltransferase, EC 2.5.1.90
   all-trans-Heptaprenyl diphosphate + Isopentenyl diphosphate => all-trans-Octaprenyl diphosphate + Diphosphate  (cytosol)
   MetaNetX MNXR74518

5. dimethylallyl-diphosphate:leachianone-G 2-dimethylallyltransferase
   Dimethylallyl diphosphate + Leachianone G <=> Diphosphate + Sophoraflavanone G  (cytosol)
   Genes: K5M_RS0106205

6. S-prenyl-L-cysteine:oxygen oxidoreductase
   H2O + O2 + Prenyl-L-cysteine => L-cysteine + Hydrogen peroxide + Prenal  (cytosol)
   Genes: WP_002283227.1

Subsystem: Terpenoid backbone biosynthesis